cv_C_griseus (natJimenez/eukaryo_methods): Reactions with no subsystem (part 2 of 2)
Organism: an organism or community that the file does not name
286 reactions and 146 genes.

reaction | equation | compartment | EC | gene rule | PMID
(3R)-3-Hydroxybutanoyl-CoA hydro-lyase | (R)-3-Hydroxybutyryl-CoA <-> Crotonoyl-CoA + H2O | cytosol | 4.2.1.55 | EGV95420_1 | -
MNXR190384 | Glutaryl-CoA mitochondria <-> Crotonoyl-CoA + CO2 + H+ | cytosol | - | - | -
R hydroxy acyl CoA thioesterase  C40 | (R)-3-Hydroxybutyryl-CoA + H2O -> (R)-3-Hydroxybutanoate + CoA + H+ | cytosol | - | EGV97691_1 | -
Histidinol dehydrogenase | H2O + L-Histidinol + 2 NAD+ -> 3 H+ + L-Histidine + 2 NADH | cytosol | 1.1.1.23 | - | -
Heme oxygenase 1 | 5 H+ + 3 NADPH + 3 O2 + Protoheme -> Biliverdin cytosol + Carbon monoxide + Fe2+ + 3 H2O + 3 NADP+ | cytosol | 1.14.99.3 | EGW03571_1 or EGW05454_1 or EGW05595_1 | -
MNXR155316 | Carbon monoxide + Oxidized ferredoxin + H2O -> CO2 + Reduced ferredoxin + 2 H+ | cytosol | - | EGV96311_1 | -
Ferredoxin-Nitrite Reductase | 6 Reduced ferredoxin + 7 H+ + Nitrite -> 6 Oxidized ferredoxin + 2 H2O + Ammonia | cytosol | - | - | -
2--hydroxyphenylacetate hydroxylase | 2-Hydroxyphenylacetate + H+ + NADH + O2 -> H2O + Homogentisate + NAD+ | cytosol | - | - | -
Ketoinositol reductase | 2-Inosose + H+ + NADPH -> Myo-Inositol + NADP+ | cytosol | - | EGV97055_1 | -
MNXR159003 | Geranylgeranyl diphosphate + 7 Isopentenyl diphosphate + H+ -> 7 Diphosphate + Undecaprenyl diphosphate | cytosol | - | - | -
Undecaprenyl-diphosphatase | H2O + Undecaprenyl diphosphate -> H+ + Phosphate + Undecaprenyl phosphate | cytosol | - | - | -
Isovaleryl CoA synthetase | 3-Methylbutanoic acid + ATP + CoA -> AMP + Isovaleryl-CoA + Diphosphate | cytosol | - | EGW08282_1 | -
D-Lactaldehyde NAD+ oxidoreductase (glutathione-formylating) | Reduced glutathione + D-Lactaldehyde + NAD+ <-> H+ + (R)-S-Lactoylglutathione + NADH | cytosol | - | EGW12439_1 | -
Lipoyl-adenylate protein ligase | Lipoyl-AMP -> AMP + Lipoate (protein bound) | cytosol | - | EGW10904_1 | -
Myo Inositol 1 phosphate synthase | D-Glucose 6-phosphate -> 1D-myo-Inositol 1-phosphate | cytosol | 5.5.1.4 | EGV97439_1 | -
MNXR99614 | 5-Formyltetrahydrofolate + H+ <-> H2O + 5,10-Methenyltetrahydrofolate | cytosol | - | - | -
NADPH Quinone Reductase (Ubiquinone-8) | H+ + NADPH + Ubiquinone-8 -> NADP+ + Ubiquinol-8 | cytosol | - | EGW05976_1 or EGW15137_1 | -
Nalpha-(beta-alanyl)-L-histidine hydrolase IR | L-Carnosine + H2O -> Beta-Alanine + L-Histidine | cytosol | - | EGW12563_1 or EGW12564_1 | -
Ammomnium proton dissociation | H+ + Ammonia <-> Ammonium | cytosol | - | none (spontaneous) | -
Nitronate Monooxygenase | Ethanolamine + Reduced FMN + O2 -> Acetaldehyde + FMN C17H19N4O9P + Nitrite + 6 H+ | cytosol | - | - | -
Nucleotide phosphatase | Nicotinate D-ribonucleoside + Phosphate <-> Nicotinate + Alpha-D-Ribose 1-phosphate + H+ | cytosol | - | - | -
Phosphopentomutase | Alpha-D-Ribose 1-phosphate <-> Alpha-D-Ribose 5-phosphate | cytosol | 5.4.2.2, 5.4.2.7 | EGW01021_1 or EGW05369_1 | -
Phosphoribosylpyrophosphate synthetase | ATP + Alpha-D-Ribose 5-phosphate <-> AMP + H+ + 5-Phospho-alpha-D-ribose 1-diphosphate | cytosol | 2.7.6.1 | EGV91900_1 or EGV96111_1 or EGW01293_1 or EGW01294_1 or EGW04688_1 | -
Pseudouridylate synthase | Alpha-D-Ribose 5-phosphate + Uracil -> H2O + Pseudouridine 5 phosphate | cytosol | - | - | -
YUMP synthetase | Alpha-D-Ribose 5-phosphate + Uracil <-> H2O + Pseudouridine 5 phosphate | cytosol | - | EGV92122_1 or EGW02430_1 or EGW08541_1 or EGW11136_1 | -
Ribose 5-phosphate phosphatase | H2O + Alpha-D-Ribose 5-phosphate -> Phosphate + D-Ribose | cytosol | - | EGW05199_1 | -
Ribokinase | ATP + D-Ribose -> ADP + H+ + Alpha-D-Ribose 5-phosphate | cytosol | 2.7.1.15 | EGV98336_1 | -
Ribose-5-phosphate isomerase | Alpha-D-Ribose 5-phosphate <-> D-Ribulose 5-phosphate | cytosol | 5.3.1.6 | EGW03657_1 | -
Ribulose-5-Phosphate Phosphatase | H2O + D-Ribulose 5-phosphate -> Phosphate + D-Ribulose | cytosol | - | - | -
Transketolase | Alpha-D-Ribose 5-phosphate + D-Xylulose 5-phosphate <-> Glyceraldehyde 3-phosphate + Sedoheptulose 7-phosphate | cytosol | 2.2.1.1 | EGV92076_1 or EGV93795_1 or EGW00706_1 | -
Naphthoate synthase | O-Succinylbenzoyl-CoA -> CoA + 1,4-Dihydroxy-2-naphthoate | cytosol | 4.1.3.36 | EGV95420_1 | -
1,4-dihydroxy-2-naphthoate octaprenyltransferase | 1,4-Dihydroxy-2-naphthoate + All-trans-Octaprenyl diphosphate -> 2-Demethylmenaquinone 8 + CO2 + H+ + Diphosphate | cytosol | - | - | -
S-adenosylmethione:2-demethylmenaquinone methyltransferase | 2-Demethylmenaquinone 8 + S-Adenosyl-L-methionine -> S-Adenosyl-L-homocysteine + H+ + Menaquinone 8 | cytosol | - | EGW01965_1 | -
L-aspartate oxidase | L-Aspartate + Menaquinone 8 -> H+ + Iminoaspartate + Menaquinol 8 | cytosol | - | - | -
Quinol monooxygenase (menaquinol 8) | Menaquinol 8 + 2 O2 -> 2 H+ + Menaquinone 8 + 2 Superoxide anion | cytosol | - | - | -
5'-nucleotidase (dIMP) | DIMP C10H12N4O7P + H2O -> Deoxyinosine + Phosphate | cytosol | - | EGV92359_1 or EGW10956_1 | -
Nucleoside triphosphate pyrophosphorylase (datp) | DATP + H2O -> DAMP + H+ + Diphosphate | cytosol | 3.6.1.19, 3.6.1.9 | EGW13607_1 | -
Nucleoside triphosphate pyrophosphorylase (dttp) | DTTP + H2O -> DTMP + H+ + Diphosphate | cytosol | 3.6.1.19, 3.6.1.9 | EGW13607_1 | -
MNXR190426 | 2 Oxoadipate + CoA + NAD+ -> CO2 + Glutaryl-CoA mitochondria + NADH | cytosol | - | - | -
Ornithine cyclodeaminase | L Ornithine -> H+ + Ammonia + L-Proline | cytosol | - | EGW07613_1 | -
MNXR106886 | L-Proline <-> D-Proline + H+ | cytosol | - | EGW05773_1 | -
D Amino acid dehydrogenase  pro D | FAD + D-Proline -> 1-Pyrroline-2-carboxylate + FADH2 | cytosol | - | - | -
Delta1 piperideine 2 carboxylate reductase | 1-Pyrroline-2-carboxylate + 2 H+ + NADPH -> NADP+ + L-Proline | cytosol | - | - | -
Phosphatidate phosphatase (periplasmic, n-C14:1) | H2O + 1,2-ditetradec-7-enoyl-sn-glycerol 3-phosphate -> 1,2-Diacyl-sn-glycerol (ditetradec-7-enoyl, n-C14:1) + Phosphate | periplasm | - | - | -
L-phenylalanine oxidoreductase (decarboxylating) | O2 + L-Phenylalanine -> CO2 + H2O + 2 Phenylacetamide | cytosol | - | - | -
Phospholipase A1 (phosphatidylethanolamine, n-C12:0) (periplasm) | H2O + Phosphatidylethanolamine (didodecanoyl, n-C12:0) -> 2-Acyl-sn-glycero-3-phosphoethanolamine (n-C12:0) + Dodecanoate (n-C12:0) + H+ | periplasm | - | - | -
Phospholipase A1 (phosphatidylethanolamine, n-C14:1) (periplasm) | H2O + Phosphatidylethanolamine (ditetradec-7-enoyl, n-C14:1) -> 2-Acyl-sn-glycero-3-phosphoethanolamine (n-C14:1) + H+ + Tetradecenoate (n-C14:1) | periplasm | - | - | -
Phospholipase A1 (phosphatidylethanolamine, n-C16:1) (periplasm) | H2O + Phosphatidylethanolamine (dihexadec-9enoyl, n-C16:1) -> 2-Acyl-sn-glycero-3-phosphoethanolamine (n-C16:1) + H+ + Hexadecenoate (n-C16:1) | periplasm | - | - | -
Phospholipase A1 (phosphatidylglycerol, n-C12:0) (periplasm) | H2O + Phosphatidylglycerol (didodecanoyl, n-C12:0) -> 2-Acyl-sn-glycero-3-phosphoglycerol (n-C12:0) + Dodecanoate (n-C12:0) + H+ | periplasm | - | - | -
Phospholipase A1 (phosphatidylglycerol, n-C14:0) (periplasm) | H2O + Phosphatidylglycerol (ditetradecanoyl, n-C14:0) -> 2-Acyl-sn-glycero-3-phosphoglycerol (n-C14:0) + H+ + Tetradecanoate (n-C14:0) | periplasm | - | - | -
Phospholipase A1 (phosphatidylglycerol, n-C14:1) (periplasm) | H2O + Phosphatidylglycerol (ditetradec-7-enoyl, n-C14:1) -> 2-Acyl-sn-glycero-3-phosphoglycerol (n-C14:1) + H+ + Tetradecenoate (n-C14:1) | periplasm | - | - | -
Phospholipase A1 (phosphatidylglycerol, n-C16:0) (periplasm) | H2O + Phosphatidylglycerol (dihexadecanoyl, n-C16:0) -> 2-Acyl-sn-glycero-3-phosphoglycerol (n-C16:0) + H+ + Hexadecanoate (n-C16:0) | periplasm | - | - | -
Phospholipase A1 (phosphatidylglycerol, n-C16:1) (periplasm) | H2O + Phosphatidylglycerol (dihexadec-9-enoyl, n-C16:1) -> 2-Acyl-sn-glycero-3-phosphoglycerol (n-C16:1) + H+ + Hexadecenoate (n-C16:1) | periplasm | - | - | -
Phospholipase A1 (phosphatidylglycerol, n-C18:0) (periplasm) | H2O + Phosphatidylglycerol (dioctadecanoyl, n-C18:0) -> 2-Acyl-sn-glycero-3-phosphoglycerol (n-C18:0) + H+ + Octadecanoate (n-C18:0) | periplasm | - | - | -
Phospholipase A1 (phosphatidylglycerol, n-C18:1) (periplasm) | H2O + Phosphatidylglycerol (dioctadec-11-enoyl, n-C18:1) -> 2-Acyl-sn-glycero-3-phosphoglycerol (n-C18:1) + H+ + Octadecenoate (n-C18:1) | periplasm | - | - | -
Peroxidase (multiple substrates) | Hydrogen peroxide + Methanol -> Formaldehyde + 2 H2O | cytosol | 1.11.1.21, 1.11.1.6, 1.11.1.7 | EGW04910_1 | -
Phosphoribosylformylglycinamidine synthase | ATP + N2-Formyl-N1-(5-phospho-D-ribosyl)glycinamide + L-Glutamine + H2O -> ADP + 2-(Formamido)-N1-(5-phospho-D-ribosyl)acetamidine + L-Glutamate + 2 H+ + Phosphate | cytosol | 6.3.5.3 | EGV93868_1 | -
Phosphoribosylaminoimidazole synthase | ATP + 2-(Formamido)-N1-(5-phospho-D-ribosyl)acetamidine -> ADP + 5-amino-1-(5-phospho-D-ribosyl)imidazole + H+ + Phosphate | cytosol | 6.3.3.1 | EGW01485_1 | -
Phosphoribosylaminoimidazole carboxylase | 5-amino-1-(5-phospho-D-ribosyl)imidazole + CO2 <-> 5-amino-1-(5-phospho-D-ribosyl)imidazole-4-carboxylate + H+ | cytosol | 4.1.1.21 | EGV93003_1 or EGW07829_1 | -
Phospho-threonine phosphatase | H2O + L-Threonine O-3-phosphate <-> Phosphate + L-Threonine | cytosol | - | - | -
Purine-nucleoside phosphorylase (Deoxyguanosine) | Deoxyguanosine + Phosphate <-> 2-Deoxy-D-ribose 1-phosphate + Guanine | cytosol | - | - | -
MNXR107490 | Pyrroloquinoline-quinone + Shikimate <-> 3-Dehydroshikimate + Reduced pyrroloquinoline-quinone | cytosol | - | - | -
R hydroxy acyl CoA thioesterase  C141 | (R)-3-hydroxy-cis-myristol-7-eoyl-CoA + H2O -> 3 hydroxy cis myristol 7 en + CoA + H+ | cytosol | - | EGV97691_1 | -
3R  3 Hydroxyacyl CoANADP oxidoreductase | 3-Oxodecanoyl-CoA + H+ + NADPH <-> (R)-Hydroxydecanoyl-CoA + NADP+ | cytosol | 1.1.1.36 | - | -
3 hydroxyacyl Coa dehydratase   3R  3 hydroxydecanoyl CoA | (R)-Hydroxydecanoyl-CoA <-> Trans-Dec-2-enoyl-CoA + H2O | cytosol | - | - | -
R hydroxy acyl CoA thioesterase  C100 | (R)-Hydroxydecanoyl-CoA + H2O -> 3 hydroxydecanoic acid + CoA + H+ | cytosol | - | EGV97691_1 | -
R 3 Hydroxyacid Acyl CoA Synthetase  C100 | 3 hydroxydecanoic acid + ATP + CoA -> (R)-Hydroxydecanoyl-CoA + AMP + Diphosphate | cytosol | - | - | -
R  Hydroxyacyl CoANADP oxidoreductase | 3-Oxododecanoyl-CoA + H+ + NADPH <-> (R)-3-Hydroxydodecanoyl-CoA + NADP+ | cytosol | - | - | -
R hydroxy acyl CoA thioesterase  C120 | (R)-3-Hydroxydodecanoyl-CoA + H2O -> 3 Hydroxydodecanoic acid + CoA + H+ | cytosol | - | EGV97691_1 | -
3R  3 Hydroxyacyl CoANADP oxidoreductase | 3-Oxotetradecanoyl-CoA + H+ + NADPH <-> (R)-3-hydroxytetradecanoyl-coa + NADP+ | cytosol | 1.1.1.36 | - | -
R hydroxy acyl CoA thioesterase  C140 | (R)-3-hydroxytetradecanoyl-coa + H2O -> 3 Hydroxytetradecanoic acid + CoA + H+ | cytosol | - | EGV97691_1 | -
3R  3 Hydroxyacyl CoANADP oxidoreductase | 3-Oxohexanoyl-CoA + H+ + NADPH <-> (R)-Hydroxyhexanoyl-CoA + NADP+ | cytosol | 1.1.1.36 | - | -
3 hydroxyacyl Coa dehydratase   3R  3 hydroxyhexanoyl CoA | (R)-Hydroxyhexanoyl-CoA <-> H2O + Trans-Hex-2-enoyl-CoA | cytosol | - | - | -
R hydroxy acyl CoA thioesterase  C60 | (R)-Hydroxyhexanoyl-CoA + H2O -> 3 hydroxyhexanoic acid + CoA + H+ | cytosol | - | EGV97691_1 | -
3R  3 Hydroxyacyl CoANADP oxidoreductase | 3-Oxooctanoyl-CoA + H+ + NADPH <-> (R)-Hydroxyoctanoyl-CoA + NADP+ | cytosol | 1.1.1.36 | - | -
3 hydroxyacyl Coa dehydratase   3R  3 hydroxyoctanoyl CoA | (R)-Hydroxyoctanoyl-CoA <-> H2O + Trans-Oct-2-enoyl-CoA | cytosol | - | - | -
R hydroxy acyl CoA thioesterase  C80 | (R)-Hydroxyoctanoyl-CoA + H2O -> 3 hydroxyoctanoic acid + CoA + H+ | cytosol | - | EGV97691_1 | -
R 3 Hydroxyacid Acyl CoA Synthetase  C80 | 3 hydroxyoctanoic acid + ATP + CoA -> (R)-Hydroxyoctanoyl-CoA + AMP + Diphosphate | cytosol | - | - | -
Se-Adenosylselenohomocysteine hydrolase | H2O + Se-Adenosylselenohomocysteine -> Adenosine + Selenohomocysteine | cytosol | 3.3.1.1 | EGV98183_1 or EGW02756_1 or EGW06543_1 | -
Se-Adenosylselenohomocysteine hydrolase | H2O + Se-Adenosylselenohomocysteine <-> Adenosine + Selenohomocysteine | cytosol | 3.3.1.1 | - | -
Selenate adenylyltransferase | ATP + H+ + Selenate -> Adenylylselenate + Diphosphate | cytosol | 2.7.7.4 | EGV96242_1 or EGW11074_1 or EGW14337_1 | -
Adenylyl-selenate kinase | Adenylylselenate + ATP -> 3'-Phosphoadenylylselenate + ADP + H+ | cytosol | 2.7.1.25 | EGV96242_1 or EGW14337_1 | -
Phosphoadenylyl selenate reductase  thioredoxin | 3'-Phosphoadenylylselenate + Reduced thioredoxin -> 2 H+ + Adenosine 3',5'-bisphosphate + Selenite + Oxidized thioredoxin | cytosol | - | - | -
Phosphoserine:homoserine phosphotransferase | L-Homoserine + O-Phospho-L-serine -> O-Phospho-L-homoserine + L-Serine | cytosol | - | - | -
Hydrogen peroxide reductase (thioredoxin) | Hydrogen peroxide + Reduced thioredoxin -> 2 H2O + Oxidized thioredoxin | cytosol | 1.11.1.15, 1.11.1.16 | EGV99635_1 or EGW02022_1 or EGW08538_1 or EGW09614_1 or EGW14885_1 | -
Acidphosphatase | 2 H2O + Thiamine diphosphate -> H+ + 2 Phosphate + Thiamin | cytosol | 3.1.3.2 | EGV96162_1 | -
MNXR152340 | H+ + NADH + UDP-N-acetyl-3-O-(1-carboxyvinyl)-D-glucosamine -> NAD+ + UDP-N-acetylmuramate | cytosol | - | - | -
UDP-N-acetylmuramate:L-alanyl-gamma-D-glutamyl-meso-diaminopimelate ligase | L-alanine-D-glutamate-meso-2,6-diaminoheptanedioate + ATP + UDP-N-acetylmuramate -> ADP + H+ + Phosphate + UDP-N-acetylmuramoyl-L-alanyl-D-gamma-glutamyl-meso-2,6-diaminopimelate | cytosol | - | - | -
UDP-N-acetylmuramoyl-L-alanyl-D-glutamyl-meso-2,6-diaminopimeloyl-D-alanyl-D-alanine synthetase | D-Alanyl-D-alanine + ATP + UDP-N-acetylmuramoyl-L-alanyl-D-gamma-glutamyl-meso-2,6-diaminopimelate -> ADP + H+ + Phosphate + UDP-N-acetylmuramoyl-L-alanyl-D-glutamyl-meso-2,6-diaminopimeloyl-D-alanyl-D-alanine | cytosol | 6.3.2.10 | - | -
UDP N acetylglucosamine diphosphorylase | N-Acetyl-D-glucosamine 1-phosphate + H+ + UTP <-> Diphosphate + UDP-N-acetyl-D-galactosamine | cytosol | 2.7.7.23 | - | -
Undecaprenyl-diphosphate synthase | All trans Decaprenyl diphosphate + Isopentenyl diphosphate + H+ -> Diphosphate + Undecaprenyl diphosphate | cytosol | - | - | -
Uricase | 2 H2O + O2 + Urate -> Allantoin + CO2 + Hydrogen peroxide | cytosol | 1.7.3.3 | - | -
Allantoinase | Allantoin + H2O -> Allantoate + H+ | cytosol | 3.5.2.5 | - | -
Allantoate amidohydrolase | Allantoate + 2 H2O + 2 H+ -> CO2 + 2 Ammonium + (-)-Ureidoglycolate | cytosol | 3.5.3.9 | EGW04059_1 | -
Aromatic amino acid aminotransferase tyrosine | (S)-3-Methyl-2-oxopentanoate + L-Tyrosine <-> 3-(4-Hydroxyphenyl)pyruvate + L-Isoleucine | cytosol | - | - | -
MNXR108106 | 3-(4-Hydroxyphenyl)pyruvate + H+ <-> 4-Hydroxyphenylacetaldehyde + CO2 | cytosol | - | - | -
Aldehyde dehydrogenase  4 hydroxyphenylacetaldehyde  NAD | 4-Hydroxyphenylacetaldehyde + H2O + NAD+ <-> 4-Hydroxyphenylacetate + 2 H+ + NADH | cytosol | 1.2.1.53 | EGW01285_1 or EGW06556_1 or EGW12364_1 | -
ATPM | ATP + H2O -> ADP + H+ + Phosphate | cytosol | - | - | -
R 3 Hydroxyacid Acyl CoA Synthetase  C101 | 3 Hydroxy 4Z decenic acid + ATP + CoA -> 3 Hydroxy 4Z decenoyl CoA + AMP + Diphosphate | cytosol | - | - | -
R hydroxy phenyl acyl CoA thioesterase  C101 | 3 Hydroxy 4Z decenoyl CoA + H2O -> 3 Hydroxy 4Z decenic acid + CoA + H+ | cytosol | - | EGV97691_1 | -
R 3 Hydroxyacid Acyl CoA Synthetase  C121 | 3 Hydroxydodecanoic 5 en acid + ATP + CoA -> (R)-Hydroxydodecanoyl-5-en-CoA + AMP + Diphosphate | cytosol | - | - | -
R hydroxy acyl CoA thioesterase  C121 | (R)-Hydroxydodecanoyl-5-en-CoA + H2O -> 3 Hydroxydodecanoic 5 en acid + CoA + H+ | cytosol | - | EGV97691_1 | -
R 3 Hydroxyacid Acyl CoA Synthetase  C121d6 | 3 Hydroxydodecanoic 6 en acid + ATP + CoA -> 3 hydroxy 6Z dodedecenyl CoA + AMP + Diphosphate | cytosol | - | - | -
R hydroxy acyl CoA thioesterase  C121d6 | 3 hydroxy 6Z dodedecenyl CoA + H2O -> 3 Hydroxydodecanoic 6 en acid + CoA + H+ | cytosol | - | EGV97691_1 | -
R 3 Hydroxyacid Acyl CoA Synthetase  C141 | 3 hydroxy 5Z tetradecenic acid + ATP + CoA -> 3 hydroxy 5Z tetradecenyl CoA + AMP + Diphosphate | cytosol | - | - | -
R hydroxy acyl CoA thioesterase  C141 | 3 hydroxy 5Z tetradecenyl CoA + H2O -> 3 hydroxy 5Z tetradecenic acid + CoA + H+ | cytosol | - | EGV97691_1 | -
R 3 Hydroxyacid Acyl CoA Synthetase  C142 | 3 hydroxy 5Z 8Z tetradecedienic acid + ATP + CoA -> 3 hydroxy 5Z 8Z tetradecedienyl CoA + AMP + Diphosphate | cytosol | - | - | -
R hydroxy acyl CoA thioesterase  C142 | 3 hydroxy 5Z 8Z tetradecedienyl CoA + H2O -> 3 hydroxy 5Z 8Z tetradecedienic acid + CoA + H+ | cytosol | - | EGV97691_1 | -
R 3 Hydroxyacid Acyl CoA Synthetase  C160 | 3 Hydroxyhexadecanoic acid + ATP + CoA -> 3 Hydroxyhexadecanoyl CoA + AMP + Diphosphate | cytosol | - | - | -
R hydroxy acyl CoA thioesterase  C160 | 3 Hydroxyhexadecanoyl CoA + H2O -> 3 Hydroxyhexadecanoic acid + CoA + H+ | cytosol | - | EGV97691_1 | -
R 3 Hydroxyacid Acyl CoA Synthetase  C70 | 3 hydroxyheptanoic acid + ATP + CoA -> 3 Hydroxyheptanoyl CoA + AMP + Diphosphate | cytosol | - | - | -
R hydroxy acyl CoA thioesterase  C70 | 3 Hydroxyheptanoyl CoA + H2O -> 3 hydroxyheptanoic acid + CoA + H+ | cytosol | - | EGV97691_1 | -
R 3 Hydroxyacid Acyl CoA Synthetase  C90 | 3 hydroxynonanoic acid + ATP + CoA -> 3 Hydroxynonanoyl CoA + AMP + Diphosphate | cytosol | - | - | -
R hydroxy acyl CoA thioesterase  C90 | 3 Hydroxynonanoyl CoA + H2O -> 3 hydroxynonanoic acid + CoA + H+ | cytosol | - | EGV97691_1 | -
R 3 Hydroxyacid Acyl CoA Synthetase  Phenyl C100 | 3 Hydroxy 10 phenyldecanoic acid + ATP + CoA -> 3 Hydroxyphenyldecanoyl CoA + AMP + Diphosphate | cytosol | - | - | -
R hydroxy phenyl acyl CoA thioesterase  Phenyl C100 | 3 Hydroxyphenyldecanoyl CoA + H2O -> 3 Hydroxy 10 phenyldecanoic acid + CoA + H+ | cytosol | - | EGV97691_1 | -
R 3 Hydroxyacid Acyl CoA Synthetase  Phenyl C40 | 3 Hydroxyphenylbutanoic acid + ATP + CoA -> 3 Hydroxyphenylbutanoyl CoA + AMP + Diphosphate | cytosol | - | - | -
R hydroxy phenyl acyl CoA thioesterase  Phenyl C40 | 3 Hydroxyphenylbutanoyl CoA + H2O -> 3 Hydroxyphenylbutanoic acid + CoA + H+ | cytosol | - | EGV97691_1 | -
R 3 Hydroxyacid Acyl CoA Synthetase  Phenyl C50 | 3 Hydroxy 5 phenylpentanoic acic + ATP + CoA -> 3 Hydroxyphenylpentanoyl CoA + AMP + Diphosphate | cytosol | - | - | -
R hydroxy phenyl acyl CoA thioesterase  Phenyl C50 | 3 Hydroxyphenylpentanoyl CoA + H2O -> 3 Hydroxy 5 phenylpentanoic acic + CoA + H+ | cytosol | - | EGV97691_1 | -
R 3 Hydroxyacid Acyl CoA Synthetase  Phenyl C60 | 3 Hydroxy 6 phenylhexanoic acid + ATP + CoA -> 3 Hydroxyphenylhexanoyl CoA + AMP + Diphosphate | cytosol | - | - | -
R hydroxy phenyl acyl CoA thioesterase  Phenyl C60 | 3 Hydroxyphenylhexanoyl CoA + H2O -> 3 Hydroxy 6 phenylhexanoic acid + CoA + H+ | cytosol | - | EGV97691_1 | -
R 3 Hydroxyacid Acyl CoA Synthetase  Phenyl C70 | 3 Hydroxy 7 phenylheptanoic acid + ATP + CoA -> 3 Hydroxyphenylheptanoyl CoA + AMP + Diphosphate | cytosol | - | - | -
R hydroxy phenyl acyl CoA thioesterase  Phenyl C70 | 3 Hydroxyphenylheptanoyl CoA + H2O -> 3 Hydroxy 7 phenylheptanoic acid + CoA + H+ | cytosol | - | EGV97691_1 | -
R 3 Hydroxyacid Acyl CoA Synthetase  Phenyl C80 | 3 Hydroxy 8 phenyloctanoic acid + ATP + CoA -> 3 Hydroxyphenyloctanoyl CoA + AMP + Diphosphate | cytosol | - | - | -
R hydroxy phenyl acyl CoA thioesterase  Phenyl C80 | 3 Hydroxyphenyloctanoyl CoA + H2O -> 3 Hydroxy 8 phenyloctanoic acid + CoA + H+ | cytosol | - | EGV97691_1 | -
R 3 Hydroxyacid Acyl CoA Synthetase  Phenyl C90 | 3 Hydroxy 9 phenylnonanoic acid + ATP + CoA -> 3 Hydroxyphenylnonanoyl CoA + AMP + Diphosphate | cytosol | - | - | -
R hydroxy phenyl acyl CoA thioesterase  Phenyl C90 | 3 Hydroxyphenylnonanoyl CoA + H2O -> 3 Hydroxy 9 phenylnonanoic acid + CoA + H+ | cytosol | - | EGV97691_1 | -
R 3 Hydroxyacid Acyl CoA Synthetase  Acetylthio C40 | 3 Hydroxy 4 acetylthiobutanoic acid + ATP + CoA -> 3 Hydroxy 4 acetylthiobutanyl CoA + AMP + Diphosphate | cytosol | - | - | -
R hydroxy acetylthio acyl CoA thioesterase  Acetylthio C40 | 3 Hydroxy 4 acetylthiobutanyl CoA + H2O -> 3 Hydroxy 4 acetylthiobutanoic acid + CoA + H+ | cytosol | - | EGV97691_1 | -
R 3 Hydroxyacid Acyl CoA Synthetase  Acetylthio C60 | 3 Hydroxy 6acetylthiohexanoic acid + ATP + CoA -> 3 Hydroxy 6 acetylthiohexanoyl CoA + AMP + Diphosphate | cytosol | - | - | -
R hydroxy acetylthio acyl CoA thioesterase  Acetylthio C60 | 3 Hydroxy 6 acetylthiohexanoyl CoA + H2O -> 3 Hydroxy 6acetylthiohexanoic acid + CoA + H+ | cytosol | - | EGV97691_1 | -
ADPribose diphosphatase | ADPribose + H2O -> AMP + 2 H+ + Alpha-D-Ribose 5-phosphate | cytosol | 3.6.1.13 | EGV95430_1 or EGV98630_1 | -
D-fructose 6-phosphate phosphatase | D-Fructose 6-phosphate + H2O -> D-Fructose + Phosphate | cytosol | - | EGW02439_1 or EGW05199_1 | -
Fatty-acid--CoA ligase | ATP + CoA + Vaccenic acid -> AMP + Diphosphate + Vaccenyl coenzyme A | cytosol | - | EGV94850_1 or EGV97477_1 or EGV98135_1 or EGW03749_1 or EGW04830_1 or EGW06764_1 or EGW08818_1 or EGW13058_1 or EGW13805_1 | -
Palmitoyl Coenzyme A Hydrolase | H2O + Vaccenyl coenzyme A -> CoA + H+ + Vaccenic acid | cytosol | - | EGV97691_1 | -
Fructose-bisphosphatase | D-Fructose 1,6-bisphosphate + H2O -> D-Fructose 6-phosphate + Phosphate | cytosol | 3.1.3.11 | EGW02439_1 or EGW14616_1 or EGW14617_1 | -
Phosphofructokinase | ATP + D-Fructose 6-phosphate -> ADP + D-Fructose 1,6-bisphosphate + H+ | cytosol | 2.7.1.11 | EGV95098_1 or EGV98054_1 or EGW14135_1 or (EGV95098_1 and EGV98054_1) or (EGV95098_1 and EGW14135_1) or (EGV98054_1 and EGW14135_1) | -
GcvH-L complex ADP ribosylation | N-Lipoyl gcvh-L protein + NAD+ -> N-Lipoyl ADP-ribose gcvh-L protein + Nicotinamide | cytosol | - | - | -
GcvH-L complex reverse ADP ribosylation | N-Lipoyl ADP-ribose gcvh-L protein + H2O -> ADPribose + N-Lipoyl gcvh-L protein + H+ | cytosol | - | EGW02844_1 | -
3-hydroxyacyl-CoA dehydrogenase (3-oxooctadecanoyl-CoA), peroxisomal | 3-Oxooctadecanoyl-CoA + H+ + NADH <-> (S)-3-Hydroxyoctadecanoyl-CoA + NAD+ | cytosol | 1.1.1.35 | EGW02092_1 | -
3-hydroxyacyl-CoA dehydrogenase (3-oxooctadecanoyl-CoA) | (S)-3-Hydroxyoctadecanoyl-CoA + NAD+ -> 3-Oxooctadecanoyl-CoA + H+ + NADH | cytosol | 1.1.1.35 | EGW02092_1 | -
Methionine oxidation (spontaneous) | Hydrogen peroxide + L-Methionine -> H2O + L-Methionine Sulfoxide | cytosol | - | none (spontaneous) | -
Methionine oxidation 2 (spontaneous) | Hydrogen peroxide + L-Methionine -> H2O + L-methionine-R-sulfoxide | cytosol | - | none (spontaneous) | -
L-methionine-R-sulfoxide reductase | L-methionine-R-sulfoxide + Reduced thioredoxin -> H2O + L-Methionine + Oxidized thioredoxin | cytosol | 1.8.4.14 | EGW05135_1 or (EGW05135_1 and EGW09614_1) or (EGW05135_1 and EGW14885_1) | -